Fatty acid biosynthesis in Rhodotorula toruloides NP11
Subsystem of Rhodosporidium toruloides-GEM_v1.3.0 (SysBioChalmers/MESBcourse), a genome-scale metabolic model of Rhodotorula toruloides NP11. It holds 10 reactions and 8 genes.
The model file names no subsystems; reactions are grouped by the subsystem or pathway that their identifiers have in BiGG, VMH, KEGG or MetaCyc, so a group may be only a fragment of its pathway.

- 2.26755 prot_M7XLR4 [cytoplasm] + acetyl-CoA [mitochondrion] + ATP [mitochondrion] + bicarbonate [mitochondrion] → ADP [mitochondrion] + H+ [mitochondrion] + malonyl-CoA [mitochondrion] + phosphate [mitochondrion]. acetyl-Coa carboxylase (EC 6.3.4.14, 6.4.1.2), encoded by RHTO_02004. Rhea 11308; KEGG R00742; MetaNetX MNXR95219. Included by getModelFromHomology
- 1.63406 prot_M7WSJ0 + 5.54905 prot_M7XLR4 + acetyl-CoA + ATP + bicarbonate → ADP + H+ + malonyl-CoA + phosphate in the cytoplasm. acetyl-CoA carboxylase, reaction (EC 6.3.4.14), encoded by RHTO_02161 and RHTO_02004. Rhea 11308; KEGG R00742; MetaNetX MNXR95219. Identified from homology to Yarrowia lipolytica
- 0.110723 prot_M7WSW5 + 0.256406 prot_M7XM89 + acetyl-CoA + 21 H+ + 7 malonyl-CoA + 14 NADPH → 7 carbon dioxide + 7 coenzyme A + 7 H2O + 14 NADP(+) + palmitoyl-CoA in the cytoplasm. fatty-acyl-CoA synthase (n-C16:0CoA) (EC 2.3.1.86), encoded by RHTO_02032 and RHTO_02139. Included by getModelFromHomology
- 0.110723 prot_M7WSW5 + 0.256406 prot_M7XM89 + acetyl-CoA + 24 H+ + 8 malonyl-CoA + 16 NADPH → 8 carbon dioxide + 8 coenzyme A + 8 H2O + 16 NADP(+) + stearoyl-CoA in the cytoplasm. fatty-acyl-CoA synthase (n-C18:0CoA) (EC 2.3.1.86), encoded by RHTO_02032 and RHTO_02139. Included by getModelFromHomology
- 1.29874 prot_M7X6B9 [cytoplasm] + coenzyme A [endoplasmic reticulum membrane] + ATP [endoplasmic reticulum membrane] + palmitate [endoplasmic reticulum membrane] → palmitoyl-CoA [endoplasmic reticulum membrane] + AMP [endoplasmic reticulum membrane] + diphosphate [endoplasmic reticulum membrane]. fatty-acid--CoA ligase (palmitate), endoplasmic reticulum membrane, encoded by RHTO_00058. Rhea 30751; KEGG R01280; MetaNetX MNXR99153;MNXR102341.
- 1.22318 prot_M7WNY8 [cytoplasm] + coenzyme A [endoplasmic reticulum membrane] + ATP [endoplasmic reticulum membrane] + palmitate [endoplasmic reticulum membrane] → palmitoyl-CoA [endoplasmic reticulum membrane] + AMP [endoplasmic reticulum membrane] + diphosphate [endoplasmic reticulum membrane]. fatty-acid--CoA ligase (palmitate), endoplasmic reticulum membrane, encoded by RHTO_04350. Rhea 30751; KEGG R01280; MetaNetX MNXR99153;MNXR102341.
- 1.29874 prot_M7X6B9 [cytoplasm] + coenzyme A [lipid particle] + ATP [lipid particle] + palmitate [lipid particle] → diphosphate [lipid particle] + AMP [lipid particle] + palmitoyl-CoA [lipid particle]. fatty-acid--CoA ligase (palmitate), lipid particle, encoded by RHTO_00058. Rhea 30751; KEGG R01280; MetaNetX MNXR99153;MNXR102341.
- 1.22318 prot_M7WNY8 [cytoplasm] + coenzyme A [lipid particle] + ATP [lipid particle] + palmitate [lipid particle] → diphosphate [lipid particle] + AMP [lipid particle] + palmitoyl-CoA [lipid particle]. fatty-acid--CoA ligase (palmitate), lipid particle, encoded by RHTO_04350. Rhea 30751; KEGG R01280; MetaNetX MNXR99153;MNXR102341.
- 3.39688 prot_M7X383 [cytoplasm] + ATP [peroxisome] + coenzyme A [peroxisome] + palmitate [peroxisome] → AMP [peroxisome] + diphosphate [peroxisome] + palmitoyl-CoA [peroxisome]. fatty-acid--CoA ligase (palmitate), peroxisome, encoded by RHTO_04941. Rhea 30751; KEGG R01280; MetaNetX MNXR99153;MNXR102341.
- 2.50445 prot_M7WW26 [cytoplasm] + ATP [peroxisome] + coenzyme A [peroxisome] + palmitate [peroxisome] → AMP [peroxisome] + diphosphate [peroxisome] + palmitoyl-CoA [peroxisome]. fatty-acid--CoA ligase (palmitate), peroxisome, encoded by RHTO_04957. Rhea 30751; KEGG R01280; MetaNetX MNXR99153;MNXR102341.